One subsystem of filtered-Reactions.tbl (DriesClose/Validation-PaRMMoSaHN), a genome-scale metabolic model of an organism or community that the file does not name: 3 reactions and 1 gene.

- ATP + Pantetheine → H+ + ADP + Phosphopantetheine in the cytosol. ATP:pantothenate 4'-phosphotransferase (EC 2.7.1.33), encoded by KDHFCO_05550.
- ATP + N-Pantothenoylcysteine → H+ + ADP + (R)-4'-Phosphopantothenoyl-L-cysteine in the cytosol. ATP:pantothenate 4'-phosphotransferase (EC 2.7.1.33), encoded by KDHFCO_05550.
- ATP + PAN → H+ + ADP + 4-phosphopantothenate in the cytosol. ATP:pantothenate 4'-phosphotransferase (EC 2.7.1.33), encoded by KDHFCO_05550.

Subsystem: phosphopantothenate biosynthesis II